Cardiolipin Biosynthesis CL(i-12:0/18:2(9Z,11Z)/i-15:0/a-25:0) (SMP0049289, PW050197)

Organism: Homo sapiens
Category: Disease

Reactions
1. NADH + Dihydroxyacetone phosphate + Hydrogen Ion => NAD + Glycerol 3-phosphate; enzyme: Glycerol-3-phosphate dehydrogenase [NAD(+)], cytoplasmic (GPD1)
2. Isododecanoyl-CoA + Glycerol 3-phosphate => Coenzyme A + LPA(i-12:0/0:0); enzyme: Glycerol-3-phosphate acyltransferase 1, mitochondrial (GPAM)
3. LPA(i-12:0/0:0) + (9Z,11Z)-Octadecadienoyl-CoA => Coenzyme A + PA(i-12:0/18:2(9Z,11Z)); enzyme: 1-acyl-sn-glycerol-3-phosphate acyltransferase epsilon (AGPAT5)
4. Cytidine triphosphate + PA(i-12:0/18:2(9Z,11Z)) => CDP-DG(i-12:0/18:2(9Z,11Z)) + Pyrophosphate; enzyme: Phosphatidate cytidylyltransferase 2 (CDS2); EC 2.7.7.41
5. CDP-DG(i-12:0/18:2(9Z,11Z)) + Glycerol 3-phosphate => Cytidine monophosphate + PGP(i-12:0/18:2(9Z,11Z)); enzyme: CDP-diacylglycerol--glycerol-3-phosphate 3-phosphatidyltransferase, mitochondrial (PGS1); EC 2.7.8.5
6. PGP(i-12:0/18:2(9Z,11Z)) + Water => PG(i-12:0/18:2(9Z,11Z)) + Phosphate; enzyme: Phosphatidylglycerophosphatase and protein-tyrosine phosphatase 1 (PTPMT1)
7. CDP-DG(i-15:0/a-25:0) + PG(i-12:0/18:2(9Z,11Z)) => Cytidine monophosphate + CL(i-12:0/18:2(9Z,11Z)/i-15:0/a-25:0); enzyme: Cardiolipin synthase (CRLS1)

Linked pathways
Glycolysis via Dihydroxyacetone phosphate

Proteins
Phosphatidate cytidylyltransferase 2 (CDS2, O95674); Cardiolipin synthase (CRLS1, Q9UJA2); CDP-diacylglycerol--glycerol-3-phosphate 3-phosphatidyltransferase, mitochondrial (PGS1, Q32NB8); Glycerol-3-phosphate acyltransferase 1, mitochondrial (GPAM, Q9HCL2); Glycerol-3-phosphate dehydrogenase [NAD(+)], cytoplasmic (GPD1, P21695); Phosphatidylglycerophosphatase and protein-tyrosine phosphatase 1 (PTPMT1, Q8WUK0); 1-acyl-sn-glycerol-3-phosphate acyltransferase epsilon (AGPAT5, Q9NUQ2)

Metabolites
(9Z,11Z)-Octadecadienoyl-CoA; CDP-DG(i-12:0/18:2(9Z,11Z)); CDP-DG(i-15:0/a-25:0); CL(i-12:0/18:2(9Z,11Z)/i-15:0/a-25:0); Coenzyme A; Cytidine monophosphate; Cytidine triphosphate; Dihydroxyacetone phosphate; Glycerol 3-phosphate; Hydrogen Ion; Isododecanoyl-CoA; LPA(i-12:0/0:0); NAD; NADH; PA(i-12:0/18:2(9Z,11Z)); PG(i-12:0/18:2(9Z,11Z)); PGP(i-12:0/18:2(9Z,11Z)); Phosphate; Pyrophosphate; Water

Description
Cardiolipin (CL) is an important component of the inner mitochondrial membrane where it constitutes about 20% of the total lipid composition. It is essential for the optimal function of numerous enzymes that are involved in mitochondrial energy metabolism. (Wikipedia) Cardiolipin biosynthesis occurs mainly in the mitochondria, but there also exists an alternative synthesis route for CDP-diacylglycerol that takes place in the endoplasmic reticulum. This second route may supplement this pathway. All membrane-localized enzymes are coloured dark green in the image. First, dihydroxyacetone phosphate (or glycerone phosphate) from glycolysis is used by the cytosolic enzyme glycerol-3-phosphate dehydrogenase [NAD(+)] to synthesize sn-glycerol 3-phosphate. Second, the mitochondrial outer membrane enzyme glycerol-3-phosphate acyltransferase esterifies an acyl-group to the sn-1 position of sn-glycerol 3-phosphate to form 1-acyl-sn-glycerol 3-phosphate (lysophosphatidic acid or LPA). Third, the enzyme 1-acyl-sn-glycerol-3-phosphate acyltransferase converts LPA into phosphatidic acid (PA or 1,2-diacyl-sn-glycerol 3-phosphate) by esterifying an acyl-group to the sn-2 position of the glycerol backbone. PA is then transferred to the inner mitochondrial membrane to continue cardiolipin synthesis. Fourth, magnesium-dependent phosphatidate cytidylyltransferase catalyzes the conversion of PA into CDP-diacylglycerol. Fifth, CDP-diacylglycerol--glycerol-3-phosphate 3-phosphatidyltransferase synthesizes phosphatidylglycerophosphate (PGP). Sixth, phosphatidylglycerophosphatase and protein-tyrosine phosphatase dephosphorylates PGP to form phosphatidylglycerol (PG). Last, cardiolipin synthase catalyzes the synthesis of cardiolipin by transferring a phosphatidyl group from a second CDP-diacylglycerol to PG. It requires a divalent metal cation cofactor. Newly synthesized cardiolipins undergo remodeling, a process carried out by the enzyme tafazzin. A mutated tafazzin gene disrupts this post-synthetic remodeling and causes Barth syndrome (BTHS), an X-linked human disease (PMID: 16973164). BTHS patients seem to lack acyl specificity and consequently, many potential cardiolipin species can exist (PMID: 16226238).

References
PMID 16678169, PMID 21173190, PMID 22409430, PMID 18238778, PMID 16460752, PMID 24549054, PMID 7772607, PMID 14702039, PMID 17974005